# Cardiolipin Biosynthesis CL(14:0/15:1(9Z)/15:1(11Z)/20:0) (PW008874)

Organism: Saccharomyces cerevisiae S288C
Source: YMDB

## Proteins
Probable 1-acyl-sn-glycerol-3-phosphate acyltransferase (SLC1, YDL052C, P33333); Glycerol-3-phosphate O-acyltransferase 1 (GPT1, YBL011W, P32784); Glycerol-3-phosphate O-acyltransferase 2 (GPT2, YKR067W, P36148); Lysophospholipid acyltransferase (ALE1, YOR175C, Q08548); CDP-diacylglycerol--glycerol-3-phosphate 3-phosphatidyltransferase (PGS1, YCL004W, P25578); Phosphatidate cytidylyltransferase (CDS1, YBR029C, P38221); Cardiolipin synthase (CRD1, YDL142C, Q07560); Lipase 5 (TGL5, YOR081C, Q12043); Lipase 4 (TGL4, YKR089C, P36165); Phosphatidylglycerophosphatase GEP4, mitochondrial (GEP4, YHR100C, P38812); Taz1p (N1NWI7); Cld1p (N1P9W4); Mitochondrial distribution and morphology protein 35 (MDM35, YKL053C-A, O60200); Mitochondrial distribution and morphology protein 10 (MDM10, YAL010C, P18409); Maintenance of mitochondrial morphology protein 1 (MMM1, YLL006W, P41800); Mitochondrial distribution and morphology protein 34 (MDM34, YGL219C, P53083); Phosphatidate cytidylyltransferase, mitochondrial (TAM41, YGR046W, P53230); Protein UPS1, mitochondrial (UPS1, YLR193C, Q05776); Lysophosphatidic acid:oleoyl-CoA acyltransferase 1 (LOA1, YPR139C, Q06508); Mitochondrial distribution and morphology protein 12 (MDM12, YOL009C, Q92328)

## Metabolites
Coenzyme A; Glycerol 3-phosphate; Pyrophosphate; LPA(16:0/0:0); Cytidine triphosphate; Palmityl-CoA; Dihydroxyacetone phosphate; Cytidine monophosphate; NADPH; NADP; hexadec-2-enoyl-CoA; palmitoyl-CoA; hydron; water; phosphate; PA(16:0/16:1(9Z)); CL(14:0/15:1(9Z)/15:1(11Z)/20:0); 1-MLCL(0:0/16:0/16:0/16:0); 2-MLCL(16:0/16:0/16:0/0:0); CDP-DG(14:0/15:1(9Z)); CDP-DG(15:1(11Z)/20:0); PA(14:0/15:1(9Z)); PGP(16:0/16:0); PG(16:0/16:0); Glycerone phosphate

## Reactions of these enzymes among the pathway's metabolites
1. PA(14:0/15:1(9Z)) + Hydrogen Ion + Cytidine triphosphate => Pyrophosphate + CDP-DG(14:0/15:1(9Z)); enzyme: Phosphatidate cytidylyltransferase (CDS1), Phosphatidate cytidylyltransferase, mitochondrial (TAM41)
2. CDP-DG(14:0/15:1(9Z)) + Glycerol 3-phosphate => PGP(16:0/16:0) + Hydrogen Ion + Cytidine monophosphate; enzyme: CDP-diacylglycerol--glycerol-3-phosphate 3-phosphatidyltransferase (PGS1)
3. PGP(16:0/16:0) + water => phosphate + PG(16:0/16:0); enzyme: Phosphatidylglycerophosphatase GEP4, mitochondrial (GEP4)
4. PG(16:0/16:0) + CDP-DG(15:1(11Z)/20:0) => Cytidine monophosphate + Hydrogen Ion + CL(14:0/15:1(9Z)/15:1(11Z)/20:0); enzyme: Cardiolipin synthase (CRD1)
5. CL(14:0/15:1(9Z)/15:1(11Z)/20:0) => 1-MLCL(0:0/16:0/16:0/16:0); enzyme: Cld1p (N1P9W4)
6. 2-MLCL(16:0/16:0/16:0/0:0) => CL(14:0/15:1(9Z)/15:1(11Z)/20:0); enzyme: Taz1p (N1NWI7)